One subsystem of Lactobacillus salivarius UCC118 (Tjmoutinho/Lactobacillus), a genome-scale metabolic model of Ligilactobacillus salivarius UCC118: 7 reactions and 1 gene.
The model file names no subsystems; reactions are grouped by the subsystem or pathway that their identifiers have in BiGG, VMH, KEGG or MetaCyc, so a group may be only a fragment of its pathway.

reaction | equation | compartment | EC | gene rule | PMID
(S)-3-Hydroxyhexadecanoyl-CoA:NAD+ oxidoreductase | NAD + (S)-3-Hydroxyhexadecanoyl-CoA <=> NADH + H+ + 3-Oxopalmitoyl-CoA | cytosol | 1.1.1.211, 1.1.1.35 | 362948_._14_._peg_._212 or 362948_._14_._peg_._212 | -
(S)-3-Hydroxytetradecanoyl-CoA:NAD+ oxidoreductase | NAD + (S)-3-Hydroxytetradecanoyl-CoA <=> NADH + H+ + 3-Oxotetradecanoyl-CoA | cytosol | 1.1.1.211, 1.1.1.35 | 362948_._14_._peg_._212 or 362948_._14_._peg_._212 | -
(S)-Hydroxydecanoyl-CoA:NAD+ oxidoreductase | NAD + (S)-Hydroxydecanoyl-CoA <=> NADH + H+ + 3-Oxodecanoyl-CoA | cytosol | 1.1.1.211, 1.1.1.35 | 362948_._14_._peg_._212 or 362948_._14_._peg_._212 | -
(3S)-3-Hydroxyacyl-CoA:NAD+ oxidoreductase | NAD + (S)-3-Hydroxyacyl-CoA <=> NADH + H+ + 3-Oxoacyl-CoA | cytosol | 1.1.1.-, 1.1.1.211, 1.1.1.35 | 362948_._14_._peg_._212 | -
(S)-Hydroxyhexanoyl-CoA:NAD+ oxidoreductase | NAD + (S)-Hydroxyhexanoyl-CoA <=> NADH + H+ + 3-Oxohexanoyl-CoA | cytosol | 1.1.1.211, 1.1.1.35 | 362948_._14_._peg_._212 or 362948_._14_._peg_._212 | -
(S)-3-Hydroxydodecanoyl-CoA:NAD+ oxidoreductase | NAD + (S)-3-Hydroxydodecanoyl-CoA <=> NADH + H+ + 3-Oxododecanoyl-CoA | cytosol | 1.1.1.211, 1.1.1.35 | 362948_._14_._peg_._212 or 362948_._14_._peg_._212 | -
(S)-Hydroxyoctanoyl-CoA:NAD+ oxidoreductase | NAD + (S)-Hydroxyoctanoyl-CoA <=> NADH + H+ + 3-Oxooctanoyl-CoA | cytosol | 1.1.1.211, 1.1.1.35 | 362948_._14_._peg_._212 or 362948_._14_._peg_._212 | -

Subsystem: Fatty acid elongation